Cardiolipin Biosynthesis CL(i-13:0/17:0/a-17:0/18:2(9Z,11Z)) (SMP0224936)

Organism: Homo sapiens
Category: Metabolite Pathway / Metabolic

Reactions among these elements
1. Dihydroxyacetone phosphate + NADH => Glycerol 3-phosphate + NAD; catalyst: Glycerol-3-phosphate dehydrogenase [NAD(+)], cytoplasmic (GPD1)
2. Isotridecanoyl-CoA + Glycerol 3-phosphate => Coenzyme A + LysoPA(i-13:0/0:0); catalyst: Glycerol-3-phosphate acyltransferase (GPAM)

Proteins
Glycerol-3-phosphate dehydrogenase [NAD(+)], cytoplasmic (GPD1, P21695); 1-Acyl-sn-glycerol-3-phosphate acyltransferase epsilon (AGPAT5, Q9NUQ2); Phosphatidate cytidylyltransferase 2 (CDS2, O95674); CDP-diacylglycerol--glycerol-3-phosphate 3-phosphatidyltransferase, mitochondrial (PGS1, Q32NB8); Phosphatidylglycerophosphatase and protein-tyrosine phosphatase 1 (PTPMT1, Q8WUK0); Cardiolipin synthase (CRLS1, Q9UJA2); Glycerol-3-phosphate acyltransferase

Genes in the diagram
GPAM

Metabolites
CDP-DG(a-17:0/18:2(9Z,11Z)); Coenzyme A; Cytidine monophosphate; Cytidine triphosphate; Dihydroxyacetone phosphate; Glycerol 3-phosphate; Heptadecanoyl-CoA; Hydrogen Ion; Isotridecanoyl-CoA; LysoPA(i-13:0/0:0); NAD; NADH; PG(16:0/16:0); Phosphate; Pyrophosphate; Water

Description
Cardiolipin (CL) is an important component of the inner mitochondrial membrane where it constitutes about 20% of the total lipid composition. It is essential for the optimal function of numerous enzymes that are involved in mitochondrial energy metabolism (Wikipedia). Cardiolipin biosynthesis occurs mainly in the mitochondria, but there also exists an alternative synthesis route for CDP-diacylglycerol that takes place in the endoplasmic reticulum. This second route may supplement this pathway. All membrane-localized enzymes are coloured dark green in the image. First, dihydroxyacetone phosphate (or glycerone phosphate) from glycolysis is used by the cytosolic enzyme glycerol-3-phosphate dehydrogenase [NAD(+)] to synthesize sn-glycerol 3-phosphate. Second, the mitochondrial outer membrane enzyme glycerol-3-phosphate acyltransferase esterifies an acyl-group to the sn-1 position of sn-glycerol 3-phosphate to form 1-acyl-sn-glycerol 3-phosphate (lysophosphatidic acid or LPA). Third, the enzyme 1-acyl-sn-glycerol-3-phosphate acyltransferase converts LPA into phosphatidic acid (PA or 1,2-diacyl-sn-glycerol 3-phosphate) by esterifying an acyl-group to the sn-2 position of the glycerol backbone. PA is then transferred to the inner mitochondrial membrane to continue cardiolipin synthesis. Fourth, magnesium-dependent phosphatidate cytidylyltransferase catalyzes the conversion of PA into CDP-diacylglycerol. Fifth, CDP-diacylglycerol--glycerol-3-phosphate 3-phosphatidyltransferase synthesizes phosphatidylglycerophosphate (PGP). Sixth, phosphatidylglycerophosphatase and protein-tyrosine phosphatase dephosphorylates PGP to form phosphatidylglycerol (PG). Last, cardiolipin synthase catalyzes the synthesis of cardiolipin by transferring a phosphatidyl group from a second CDP-diacylglycerol to PG. It requires a divalent metal cation cofactor.

References
PMID 16678169, PMID 21173190, PMID 22409430, PMID 18238778, PMID 16460752, PMID 24549054, PMID 7772607, PMID 14702039, PMID 17974005